AGORA2 Lactococcus garvieae ATCC 49156: Fatty acid synthesis
Organism: Lactococcus garvieae ATCC 49156
106 reactions and 7 genes.
Reactions are grouped by the subsystem they have in other AGORA2 strains.

1. 3-oxoacyl-[acyl-carrier-protein] synthase (n-C12:1), EC 2.3.1.41
   cis-dec-3-enoyl-[acyl-carrier protein] (n-C10:1) + H+ + Malonyl-[acyl-carrier protein] → 3-oxo-cis-dodec-5-enoyl-[acyl-carrier protein] + acyl carrier protein + CO2  (cytoplasm)

2. 3-oxoacyl-[acyl-carrier-protein] synthase (n-C16:1), EC 2.3.1.41
   H+ + Malonyl-[acyl-carrier protein] + cis-tetradec-7-enoyl-[acyl-carrier protein] (n-C14:1) → 3-oxo-cis-palm-9-eoyl-[acyl-carrier protein] + acyl carrier protein + CO2  (cytoplasm)

3. 3-oxoacyl-[acyl-carrier-protein] synthase (n-C18:1), EC 2.3.1.41
   H+ + cis-hexadec-9-enoyl-[acyl-carrier protein] (n-C16:1) + Malonyl-[acyl-carrier protein] → 3-oxo-cis-vacc-11-enoyl-[acyl-carrier protein] + acyl carrier protein + CO2  (cytoplasm)

4. 2-methylpropionyl-ACPmalonyl-[acyl-carrier-protein] C-acyltransferase (decarboxylating), EC 2.3.1.41
   2-methylpropionyl-ACP,isobutyryl-ACP + H+ + Malonyl-[acyl-carrier protein] → 4-methyl-3-oxo-pentanoyl-ACP + acyl carrier protein + CO2  (cytoplasm)
   Genes: g.26658.CDS.625 and g.26658.CDS.21

5. 4-methyl-3-oxo-pentanoyl-ACPNADP+ oxidoreductase, EC 1.1.1.100
   4-methyl-3-oxo-pentanoyl-ACP + H+ + NADPH ⇌ 4-methyl-3-hydroxy-pentanoyl-ACP + NADP+  (cytoplasm)
   Genes: g.26658.CDS.45 or g.26658.CDS.568 or g.26658.CDS.795

6. 3-methylbutanoyl-ACPmalonyl-[acyl-carrier-protein] C-acyltransferase (decarboxylating), EC 2.3.1.41
   3-methylbutanoyl-ACP,isovaleryl-ACP + H+ + Malonyl-[acyl-carrier protein] → 5-methyl-3-oxo-hexanoyl-ACP + acyl carrier protein + CO2  (cytoplasm)
   Genes: g.26658.CDS.625 and g.26658.CDS.21

7. 5-methyl-3-oxo-hexanoyl-ACPNADP+ oxidoreductase, EC 1.1.1.100
   5-methyl-3-oxo-hexanoyl-ACP + H+ + NADPH ⇌ 5-methyl-3-hydroxy-hexanoyl-ACP + NADP+  (cytoplasm)
   Genes: g.26658.CDS.568 or g.26658.CDS.795 or g.26658.CDS.45

8. 5-methyl-3-hydroxy-hexanoyl-ACP hydro-lyase, EC 4.2.1.59
   5-methyl-3-hydroxy-hexanoyl-ACP → 5-methyl-trans-hex-2-enoyl-ACP + H2O  (cytoplasm)

9. 5-methyl-trans-hex-2-enoyl-ACPNAD+ oxidoreductase (A-specific), EC 1.3.1.9
   5-methyl-trans-hex-2-enoyl-ACP + H+ + NADH → 5-methyl-hexanoyl-ACP + NAD+  (cytoplasm)
   Genes: g.26658.CDS.1654

10. 5-methyl-hexanoyl-ACPmalonyl-[acyl-carrier-protein] C-acyltransferase (decarboxylating), EC 2.3.1.41
   5-methyl-hexanoyl-ACP + H+ + Malonyl-[acyl-carrier protein] → 7-methyl-3-oxo-octanoyl-ACP + acyl carrier protein + CO2  (cytoplasm)
   Genes: g.26658.CDS.21 and g.26658.CDS.625

11. 7-methyl-3-oxo-octanoyl-ACPNADP+ oxidoreductase, EC 1.1.1.100
   7-methyl-3-oxo-octanoyl-ACP + H+ + NADPH ⇌ 7-methyl-3-hydroxy-octanoyl-ACP + NADP+  (cytoplasm)
   Genes: g.26658.CDS.795 or g.26658.CDS.568 or g.26658.CDS.45

12. 7-methyl-3-hydroxy-octanoyl-ACP hydro-lyase, EC 4.2.1.59
   7-methyl-3-hydroxy-octanoyl-ACP → 7-methyl-trans-oct-2-enoyl-ACP + H2O  (cytoplasm)

13. 7-methyl-trans-oct-2-enoyl-ACPNAD+ oxidoreductase (A-specific), EC 1.3.1.9
   7-methyl-trans-oct-2-enoyl-ACP + H+ + NADH → 7-methyl-octanoyl-ACP + NAD+  (cytoplasm)
   Genes: g.26658.CDS.1654

14. 7-methyl-octanoyl-ACPmalonyl-[acyl-carrier-protein] C-acyltransferase (decarboxylating), EC 2.3.1.41
   7-methyl-octanoyl-ACP + H+ + Malonyl-[acyl-carrier protein] → 9-methyl-3-oxo-decanoyl-ACP + acyl carrier protein + CO2  (cytoplasm)
   Genes: g.26658.CDS.625 and g.26658.CDS.21

15. 9-methyl-3-oxo-decanoyl-ACPNADP+ oxidoreductase, EC 1.1.1.100
   9-methyl-3-oxo-decanoyl-ACP + H+ + NADPH ⇌ 9-methyl-3-hydroxy-decanoyl-ACP + NADP+  (cytoplasm)
   Genes: g.26658.CDS.45 or g.26658.CDS.795 or g.26658.CDS.568

16. 9-methyl-3-hydroxy-decanoyl-ACP hydro-lyase, EC 4.2.1.59
   9-methyl-3-hydroxy-decanoyl-ACP → 9-methyl-trans-dec-2-enoyl-ACP + H2O  (cytoplasm)

17. 9-methyl-trans-dec-2-enoyl-ACPNAD+ oxidoreductase (A-specific), EC 1.3.1.9
   9-methyl-trans-dec-2-enoyl-ACP + H+ + NADH → 9-methyl-decanoyl-ACP + NAD+  (cytoplasm)
   Genes: g.26658.CDS.1654

18. 9-methyl-decanoyl-ACPmalonyl-[acyl-carrier-protein] C-acyltransferase (decarboxylating), EC 2.3.1.41
   9-methyl-decanoyl-ACP + H+ + Malonyl-[acyl-carrier protein] → 11-methyl-3-oxo-dodecanoyl-ACP + acyl carrier protein + CO2  (cytoplasm)
   Genes: g.26658.CDS.21 and g.26658.CDS.625

19. 11-methyl-3-oxo-dodecanoyl-ACPNADP+ oxidoreductase, EC 1.1.1.100
   11-methyl-3-oxo-dodecanoyl-ACP + H+ + NADPH ⇌ 11-methyl-3-hydroxy-dodecanoyl-ACP + NADP+  (cytoplasm)
   Genes: g.26658.CDS.45 or g.26658.CDS.795 or g.26658.CDS.568

20. 11-methyl-3-hydroxy-dodecanoyl-ACP hydro-lyase, EC 4.2.1.59
   11-methyl-3-hydroxy-dodecanoyl-ACP → 11-methyl-trans-dodec-2-enoyl-ACP + H2O  (cytoplasm)

21. 11-methyl-trans-dodec-2-enoyl-ACPNAD+ oxidoreductase (A-specific), EC 1.3.1.9
   11-methyl-trans-dodec-2-enoyl-ACP + H+ + NADH → 11-methyl-dodecanoyl-ACP + NAD+  (cytoplasm)
   Genes: g.26658.CDS.1654

22. 11-methyl-dodecanoyl-ACPmalonyl-[acyl-carrier-protein] C-acyltransferase (decarboxylating), EC 2.3.1.41
   11-methyl-dodecanoyl-ACP + H+ + Malonyl-[acyl-carrier protein] → 13-methyl-3-oxo-tetra-decanoyl-ACP + acyl carrier protein + CO2  (cytoplasm)
   Genes: g.26658.CDS.21 and g.26658.CDS.625

23. 13-methyl-3-oxo-tetra-decanoyl-ACPNADP+ oxidoreductase, EC 1.1.1.100
   13-methyl-3-oxo-tetra-decanoyl-ACP + H+ + NADPH ⇌ 13-methyl-3-hydroxy-tetra-decanoyl-ACP + NADP+  (cytoplasm)
   Genes: g.26658.CDS.795 or g.26658.CDS.568 or g.26658.CDS.45

24. 13-methyl-3-hydroxy-tetra-decanoyl-ACP hydro-lyase, EC 4.2.1.59
   13-methyl-3-hydroxy-tetra-decanoyl-ACP → 13-methyl-trans-tetra-dec-2-enoyl-ACP + H2O  (cytoplasm)

25. 13-methyl-trans-tetra-dec-2-enoyl-ACPNAD+ oxidoreductase (A-specific), EC 1.3.1.9
   13-methyl-trans-tetra-dec-2-enoyl-ACP + H+ + NADH → 13-methyl-tetra-decanoyl-ACP + NAD+  (cytoplasm)
   Genes: g.26658.CDS.1654

26. 13-methyl-tetra-decanoyl-ACPmalonyl-[acyl-carrier-protein] C-acyltransferase (decarboxylating), EC 2.3.1.41
   13-methyl-tetra-decanoyl-ACP + H+ + Malonyl-[acyl-carrier protein] → 15-methyl-3-oxo-hexa-decanoyl-ACP + acyl carrier protein + CO2  (cytoplasm)
   Genes: g.26658.CDS.625 and g.26658.CDS.21

27. 15-methyl-3-oxo-hexa-decanoyl-ACPNADP+ oxidoreductase, EC 1.1.1.100
   15-methyl-3-oxo-hexa-decanoyl-ACP + H+ + NADPH ⇌ 15-methyl-3-hydroxy-hexa-decanoyl-ACP + NADP+  (cytoplasm)
   Genes: g.26658.CDS.45 or g.26658.CDS.568 or g.26658.CDS.795

28. 15-methyl-3-hydroxy-hexa-decanoyl-ACP hydro-lyase, EC 4.2.1.59
   15-methyl-3-hydroxy-hexa-decanoyl-ACP → 15-methyl-trans-hexa-dec-2-enoyl-ACP + H2O  (cytoplasm)

29. 15-methyl-trans-hexa-dec-2-enoyl-ACPNAD+ oxidoreductase (A-specific), EC 1.3.1.9
   15-methyl-trans-hexa-dec-2-enoyl-ACP + H+ + NADH → 15-methyl-hexa-decanoyl-ACP + NAD+  (cytoplasm)
   Genes: g.26658.CDS.1654

30. 4-methyl-3-oxo-hexanoyl-ACPmalonyl-[acyl-carrier-protein] C-acyltransferase (decarboxylating), EC 2.3.1.41
   2-methylbutanoyl-ACP,2-methylbutyryl-ACP + H+ + Malonyl-[acyl-carrier protein] → 4-methyl-3-oxo-hexanoyl-ACP + acyl carrier protein + CO2  (cytoplasm)
   Genes: g.26658.CDS.625 and g.26658.CDS.21

31. 4-methyl-3-oxo-hexanoyl-ACPNADP+ oxidoreductase, EC 1.1.1.100
   4-methyl-3-oxo-hexanoyl-ACP + H+ + NADPH ⇌ 4-methyl-3-hydroxy-hexanoyl-ACP + NADP+  (cytoplasm)
   Genes: g.26658.CDS.45 or g.26658.CDS.568 or g.26658.CDS.795

32. 4-methyl-3-hydroxy-hexanoyl-ACP hydro-lyase, EC 4.2.1.59
   4-methyl-3-hydroxy-hexanoyl-ACP → 4-methyl-trans-hex-2-enoyl-ACP + H2O  (cytoplasm)

33. 4-methyl-trans-hex-2-enoyl-ACPNAD+ oxidoreductase (A-specific), EC 1.3.1.9
   4-methyl-trans-hex-2-enoyl-ACP + H+ + NADH → 4-methyl-hexanoyl-ACP + NAD+  (cytoplasm)
   Genes: g.26658.CDS.1654

34. 4-methyl-hexanoyl-ACPmalonyl-[acyl-carrier-protein] C-acyltransferase (decarboxylating), EC 2.3.1.41
   4-methyl-hexanoyl-ACP + H+ + Malonyl-[acyl-carrier protein] → 6-methyl-3-oxo-octanoyl-ACP + acyl carrier protein + CO2  (cytoplasm)
   Genes: g.26658.CDS.21 and g.26658.CDS.625

35. 6-methyl-3-oxo-octanoyl-ACPNADP+ oxidoreductase, EC 1.1.1.100
   6-methyl-3-oxo-octanoyl-ACP + H+ + NADPH ⇌ 6-methyl-3-hydroxy-octanoyl-ACP + NADP+  (cytoplasm)
   Genes: g.26658.CDS.568 or g.26658.CDS.795 or g.26658.CDS.45

36. 6-methyl-3-hydroxy-octanoyl-ACP hydro-lyase, EC 4.2.1.59
   6-methyl-3-hydroxy-octanoyl-ACP → 6-methyl-trans-oct-2-enoyl-ACP + H2O  (cytoplasm)

37. 6-methyl-trans-oct-2-enoyl-ACPNAD+ oxidoreductase (A-specific), EC 1.3.1.9
   6-methyl-trans-oct-2-enoyl-ACP + H+ + NADH → 6-methyl-octanoyl-ACP + NAD+  (cytoplasm)
   Genes: g.26658.CDS.1654

38. 6-methyl-octanoyl-ACPmalonyl-[acyl-carrier-protein] C-acyltransferase (decarboxylating), EC 2.3.1.41
   6-methyl-octanoyl-ACP + H+ + Malonyl-[acyl-carrier protein] → 8-methyl-3-oxo-decanoyl-ACP + acyl carrier protein + CO2  (cytoplasm)
   Genes: g.26658.CDS.625 and g.26658.CDS.21

39. 8-methyl-3-oxo-decanoyl-ACPNADP+ oxidoreductase, EC 1.1.1.100
   8-methyl-3-oxo-decanoyl-ACP + H+ + NADPH ⇌ 8-methyl-3-hydroxy-decanoyl-ACP + NADP+  (cytoplasm)
   Genes: g.26658.CDS.45 or g.26658.CDS.795 or g.26658.CDS.568

40. 8-methyl-3-hydroxy-decanoyl-ACP hydro-lyase, EC 4.2.1.59
   8-methyl-3-hydroxy-decanoyl-ACP → 8-methyl-trans-dec-2-enoyl-ACP + H2O  (cytoplasm)

41. 8-methyl-trans-dec-2-enoyl-ACPNAD+ oxidoreductase (A-specific), EC 1.3.1.9
   8-methyl-trans-dec-2-enoyl-ACP + H+ + NADH → 8-methyl-decanoyl-ACP + NAD+  (cytoplasm)
   Genes: g.26658.CDS.1654

42. 8-methyl-decanoyl-ACPmalonyl-[acyl-carrier-protein] C-acyltransferase (decarboxylating), EC 2.3.1.41
   8-methyl-decanoyl-ACP + H+ + Malonyl-[acyl-carrier protein] → 10-methyl-3-oxo-dodecanoyl-ACP + acyl carrier protein + CO2  (cytoplasm)
   Genes: g.26658.CDS.625 and g.26658.CDS.21

43. 10-methyl-3-oxo-dodecanoyl-ACPNADP+ oxidoreductase, EC 1.1.1.100
   10-methyl-3-oxo-dodecanoyl-ACP + H+ + NADPH ⇌ 10-methyl-3-hydroxy-dodecanoyl-ACP + NADP+  (cytoplasm)
   Genes: g.26658.CDS.795 or g.26658.CDS.568 or g.26658.CDS.45

44. 10-methyl-3-hydroxy-dodecanoyl-ACP hydro-lyase, EC 4.2.1.59
   10-methyl-3-hydroxy-dodecanoyl-ACP → 10-methyl-trans-dodec-2-enoyl-ACP + H2O  (cytoplasm)

45. 10-methyl-trans-dodec-2-enoyl-ACPNAD+ oxidoreductase (A-specific), EC 1.3.1.9
   10-methyl-trans-dodec-2-enoyl-ACP + H+ + NADH → 10-methyl-dodecanoyl-ACP + NAD+  (cytoplasm)
   Genes: g.26658.CDS.1654

46. 10-methyl-dodecanoyl-ACPmalonyl-[acyl-carrier-protein] C-acyltransferase (decarboxylating), EC 2.3.1.41
   10-methyl-dodecanoyl-ACP + H+ + Malonyl-[acyl-carrier protein] → 12-methyl-3-oxo-tetra-decanoyl-ACP + acyl carrier protein + CO2  (cytoplasm)
   Genes: g.26658.CDS.625 and g.26658.CDS.21

47. 12-methyl-3-oxo-tetra-decanoyl-ACPNADP+ oxidoreductase, EC 1.1.1.100
   12-methyl-3-oxo-tetra-decanoyl-ACP + H+ + NADPH ⇌ 12-methyl-3-hydroxy-tetra-decanoyl-ACP + NADP+  (cytoplasm)
   Genes: g.26658.CDS.568 or g.26658.CDS.795 or g.26658.CDS.45

48. 12-methyl-3-hydroxy-tetra-decanoyl-ACP hydro-lyase, EC 4.2.1.59
   12-methyl-3-hydroxy-tetra-decanoyl-ACP → 12-methyl-trans-tetra-dec-2-enoyl-ACP + H2O  (cytoplasm)

49. 12-methyl-trans-tetra-dec-2-enoyl-ACPNAD+ oxidoreductase (A-specific), EC 1.3.1.9
   12-methyl-trans-tetra-dec-2-enoyl-ACP + H+ + NADH → 12-methyl-tetra-decanoyl-ACP + NAD+  (cytoplasm)
   Genes: g.26658.CDS.1654

50. 12-methyl-tetra-decanoyl-ACPmalonyl-[acyl-carrier-protein] C-acyltransferase (decarboxylating), EC 2.3.1.41
   12-methyl-tetra-decanoyl-ACP + H+ + Malonyl-[acyl-carrier protein] → 14-methyl-3-oxo-hexa-decanoyl-ACP + acyl carrier protein + CO2  (cytoplasm)
   Genes: g.26658.CDS.21 and g.26658.CDS.625

51. 14-methyl-3-oxo-hexa-decanoyl-ACPNADP+ oxidoreductase, EC 1.1.1.100
   14-methyl-3-oxo-hexa-decanoyl-ACP + H+ + NADPH ⇌ 14-methyl-3-hydroxy-hexa-decanoyl-ACP + NADP+  (cytoplasm)
   Genes: g.26658.CDS.45 or g.26658.CDS.795 or g.26658.CDS.568

52. 14-methyl-3-hydroxy-hexa-decanoyl-ACP hydro-lyase, EC 4.2.1.59
   14-methyl-3-hydroxy-hexa-decanoyl-ACP → 14-methyl-trans-hexa-dec-2-enoyl-ACP + H2O  (cytoplasm)

53. 14-methyl-trans-hexa-dec-2-enoyl-ACPNAD+ oxidoreductase (A-specific), EC 1.3.1.9
   14-methyl-trans-hexa-dec-2-enoyl-ACP + H+ + NADH → 14-methyl-hexa-decanoyl-ACP + NAD+  (cytoplasm)
   Genes: g.26658.CDS.1654

54. enoyl-[acyl-carrier-protein] reductase (NADH) (n-C10:0), EC 1.3.1.9
   H+ + NADH + trans-Dec-2-enoyl-[acyl-carrier protein] → Decanoyl-ACP (n-C10:0ACP) + NAD+  (cytoplasm)
   Genes: g.26658.CDS.1654

55. 3-oxoacyl-[acyl-carrier-protein] synthase (n-C12:0), EC 2.3.1.41
   Decanoyl-ACP (n-C10:0ACP) + H+ + Malonyl-[acyl-carrier protein] → 3-Oxododecanoyl-[acyl-carrier protein] + acyl carrier protein + CO2  (cytoplasm)
   Genes: g.26658.CDS.21 and g.26658.CDS.625

56. 3-oxoacyl-[acyl-carrier-protein] reductase (n-C12:0), EC 1.1.1.100
   3-Oxododecanoyl-[acyl-carrier protein] + H+ + NADPH ⇌ (R)-3-Hydroxydodecanoyl-[acyl-carrier protein] + NADP+  (cytoplasm)
   Genes: g.26658.CDS.45 or g.26658.CDS.795 or g.26658.CDS.568

57. 10-methyl-trans-undec-2-enoyl-ACPNAD+ oxidoreductase (A-specific), EC 1.3.1.9
   10-methyl-trans-undec-2-enoyl-ACP + H+ + NADH → 10-methyl-undecanoyl-ACP + NAD+  (cytoplasm)
   Genes: g.26658.CDS.1654

58. 10-methyl-undecanoyl-ACPmalonyl-[acyl-carrier-protein] C-acyltransferase (decarboxylating), EC 2.3.1.41
   10-methyl-undecanoyl-ACP + H+ + Malonyl-[acyl-carrier protein] → 12-methyl-3-oxo-tridecanoyl-ACP + acyl carrier protein + CO2  (cytoplasm)
   Genes: g.26658.CDS.21 and g.26658.CDS.625

59. 12-methyl-3-oxo-tridecanoyl-ACPNADP+ oxidoreductase, EC 1.1.1.100
   12-methyl-3-oxo-tridecanoyl-ACP + H+ + NADPH ⇌ 12-methyl-3-hydroxy-tridecanoyl-ACP + NADP+  (cytoplasm)
   Genes: g.26658.CDS.795 or g.26658.CDS.568 or g.26658.CDS.45

60. enoyl-[acyl-carrier-protein] reductase (NADH) (n-C12:0), EC 1.3.1.9
   H+ + NADH + trans-Dodec-2-enoyl-[acyl-carrier protein] → Dodecanoyl-ACP (n-C12:0ACP) + NAD+  (cytoplasm)
   Genes: g.26658.CDS.1654

61. 3-oxoacyl-[acyl-carrier-protein] synthase (n-C14:0), EC 2.3.1.41
   Dodecanoyl-ACP (n-C12:0ACP) + H+ + Malonyl-[acyl-carrier protein] → 3-Oxotetradecanoyl-[acyl-carrier protein] + acyl carrier protein + CO2  (cytoplasm)
   Genes: g.26658.CDS.625 and g.26658.CDS.21

62. 3-oxoacyl-[acyl-carrier-protein] reductase (n-C14:0), EC 1.1.1.100
   3-Oxotetradecanoyl-[acyl-carrier protein] + H+ + NADPH ⇌ (R)-3-Hydroxytetradecanoyl-[acyl-carrier protein] + NADP+  (cytoplasm)
   Genes: g.26658.CDS.45 or g.26658.CDS.795 or g.26658.CDS.568

63. enoyl-[acyl-carrier-protein] reductase (NADH) (n-C12:1), EC 1.3.1.9
   H+ + NADH + trans-3-cis-5-dodecenoyl-[acyl-carrier protein] → cis-dodec-5-enoyl-[acyl-carrier protein] (n-C12:1) + NAD+  (cytoplasm)

64. 3-oxoacyl-[acyl-carrier-protein] synthase (n-C14:1), EC 2.3.1.41
   cis-dodec-5-enoyl-[acyl-carrier protein] (n-C12:1) + H+ + Malonyl-[acyl-carrier protein] → 3-oxo-cis-myristol-7-eoyl-[acyl-carrier protein] + acyl carrier protein + CO2  (cytoplasm)

65. 12-methyl-trans-tridec-2-enoyl-ACPNAD+ oxidoreductase (A-specific), EC 1.3.1.9
   12-methyl-trans-tridec-2-enoyl-ACP + H+ + NADH → 12-methyl-tridecanoyl-ACP + NAD+  (cytoplasm)
   Genes: g.26658.CDS.1654

66. 12-methyl-tridecanoyl-ACPmalonyl-[acyl-carrier-protein] C-acyltransferase (decarboxylating), EC 2.3.1.41
   12-methyl-tridecanoyl-ACP + H+ + Malonyl-[acyl-carrier protein] → 14-methyl-3-oxo-pentadecanoyl-ACP + acyl carrier protein + CO2  (cytoplasm)
   Genes: g.26658.CDS.21 and g.26658.CDS.625

67. 14-methyl-3-oxo-pentadecanoyl-ACPNADP+ oxidoreductase, EC 1.1.1.100
   14-methyl-3-oxo-pentadecanoyl-ACP + H+ + NADPH ⇌ 14-methyl-3-hydroxy-pentadecanoyl-ACP + NADP+  (cytoplasm)
   Genes: g.26658.CDS.568 or g.26658.CDS.795 or g.26658.CDS.45

68. enoyl-[acyl-carrier-protein] reductase (NADH) (n-C14:0), EC 1.3.1.9
   H+ + NADH + trans-Tetradec-2-enoyl-[acyl-carrier protein] → Myristoyl-ACP (n-C14:0ACP) + NAD+  (cytoplasm)
   Genes: g.26658.CDS.1654

69. 3-oxoacyl-[acyl-carrier-protein] synthase (n-C16:0), EC 2.3.1.41
   H+ + Malonyl-[acyl-carrier protein] + Myristoyl-ACP (n-C14:0ACP) → 3-Oxohexadecanoyl-[acyl-carrier protein] + acyl carrier protein + CO2  (cytoplasm)
   Genes: g.26658.CDS.21 and g.26658.CDS.625

70. 3-oxoacyl-[acyl-carrier-protein] reductase (n-C16:0), EC 1.1.1.100
   3-Oxohexadecanoyl-[acyl-carrier protein] + H+ + NADPH ⇌ R-3-hydroxypalmitoyl-[acyl-carrier protein] + NADP+  (cytoplasm)
   Genes: g.26658.CDS.45 or g.26658.CDS.795 or g.26658.CDS.568

71. 14-methyl-trans-pentadec-2-enoyl-ACPNAD+ oxidoreductase (A-specific), EC 1.3.1.9
   14-methyl-trans-pentadec-2-enoyl-ACP + H+ + NADH → 14-methyl-pentadecanoyl-ACP + NAD+  (cytoplasm)
   Genes: g.26658.CDS.1654

72. enoyl-[acyl-carrier-protein] reductase (NADH) (n-C16:0), EC 1.3.1.9
   H+ + NADH + trans-Hexadec-2-enoyl-[acyl-carrier protein] → NAD+ + Palmitoyl-ACP (n-C16:0ACP)  (cytoplasm)
   Genes: g.26658.CDS.1654

73. 3-oxoacyl-[acyl-carrier-protein] synthase (n-C18:0), EC 2.3.1.41
   H+ + Malonyl-[acyl-carrier protein] + Palmitoyl-ACP (n-C16:0ACP) → 3-Oxooctadecanoyl-[acyl-carrier protein] + acyl carrier protein + CO2  (cytoplasm)
   Genes: g.26658.CDS.625 and g.26658.CDS.21

74. 3-oxoacyl-[acyl-carrier-protein] reductase (n-C18:0), EC 1.1.1.100
   3-Oxooctadecanoyl-[acyl-carrier protein] + H+ + NADPH ⇌ (R)-3-Hydroxyoctadecanoyl-[acyl-carrier protein] + NADP+  (cytoplasm)
   Genes: g.26658.CDS.45 or g.26658.CDS.568 or g.26658.CDS.795

75. enoyl-[acyl-carrier-protein] reductase (NADH) (n-C18:0), EC 1.3.1.9
   H+ + NADH + trans-octadec-2-enoyl-[acyl-carrier protein] → NAD+ + Octadecanoyl-ACP (n-C18:0ACP)  (cytoplasm)
   Genes: g.26658.CDS.1654

76. enoyl-[acyl-carrier-protein] reductase (NADH) (n-C4:0), EC 1.3.1.9
   But-2-enoyl-[acyl-carrier protein] + H+ + NADH → Butyryl-ACP (n-C4:0ACP) + NAD+  (cytoplasm)
   Genes: g.26658.CDS.1654

77. 3-oxoacyl-[acyl-carrier-protein] synthase (n-C6:0), EC 2.3.1.41
   Butyryl-ACP (n-C4:0ACP) + H+ + Malonyl-[acyl-carrier protein] → 3-Oxohexanoyl-[acyl-carrier protein] + acyl carrier protein + CO2  (cytoplasm)
   Genes: g.26658.CDS.625 and g.26658.CDS.21

78. 3-oxoacyl-[acyl-carrier-protein] reductase (n-C6:0), EC 1.1.1.100
   3-Oxohexanoyl-[acyl-carrier protein] + H+ + NADPH ⇌ (R)-3-Hydroxyhexanoyl-[acyl-carrier protein] + NADP+  (cytoplasm)
   Genes: g.26658.CDS.568 or g.26658.CDS.795 or g.26658.CDS.45

79. 4-methyl-trans-pent-2-enoyl-ACPNAD+ oxidoreductase (A-specific), EC 1.3.1.9
   4-methyl-trans-pent-2-enoyl-ACP + H+ + NADH → 4-methyl-pentanoyl-ACP + NAD+  (cytoplasm)
   Genes: g.26658.CDS.1654

80. 4-methyl-pentanoyl-ACPmalonyl-[acyl-carrier-protein] C-acyltransferase (decarboxylating), EC 2.3.1.41
   4-methyl-pentanoyl-ACP + H+ + Malonyl-[acyl-carrier protein] → 6-methyl-3-oxo-heptanoyl-ACP + acyl carrier protein + CO2  (cytoplasm)
   Genes: g.26658.CDS.21 and g.26658.CDS.625

81. 6-methyl-3-oxo-heptanoyl-ACPNADP+ oxidoreductase, EC 1.1.1.100
   6-methyl-3-oxo-heptanoyl-ACP + H+ + NADPH ⇌ 6-methyl-3-hydroxy-heptanoyl-ACP + NADP+  (cytoplasm)
   Genes: g.26658.CDS.795 or g.26658.CDS.568 or g.26658.CDS.45

82. enoyl-[acyl-carrier-protein] reductase (NADH) (n-C6:0), EC 1.3.1.9
   H+ + NADH + trans-Hex-2-enoyl-[acyl-carrier protein] → Hexanoyl-ACP (n-C6:0ACP) + NAD+  (cytoplasm)
   Genes: g.26658.CDS.1654

83. 3-oxoacyl-[acyl-carrier-protein] synthase (n-C8:0), EC 2.3.1.41
   H+ + Hexanoyl-ACP (n-C6:0ACP) + Malonyl-[acyl-carrier protein] → 3-Oxooctanoyl-[acyl-carrier protein] + acyl carrier protein + CO2  (cytoplasm)
   Genes: g.26658.CDS.21 and g.26658.CDS.625

84. 3-oxoacyl-[acyl-carrier-protein] reductase (n-C8:0), EC 1.1.1.100
   3-Oxooctanoyl-[acyl-carrier protein] + H+ + NADPH ⇌ (R)-3-Hydroxyoctanoyl-[acyl-carrier protein] + NADP+  (cytoplasm)
   Genes: g.26658.CDS.45 or g.26658.CDS.568 or g.26658.CDS.795

85. 6-methyl-trans-hept-2-enoyl-ACPNAD+ oxidoreductase (A-specific), EC 1.3.1.9
   6-methyl-trans-hept-2-enoyl-ACP + H+ + NADH → 6-methyl-heptanoyl-ACP + NAD+  (cytoplasm)
   Genes: g.26658.CDS.1654

86. 6-methyl-heptanoyl-ACPmalonyl-[acyl-carrier-protein] C-acyltransferase (decarboxylating), EC 2.3.1.41
   6-methyl-heptanoyl-ACP + H+ + Malonyl-[acyl-carrier protein] → 8-methyl-3-oxo-nonanoyl-ACP + acyl carrier protein + CO2  (cytoplasm)
   Genes: g.26658.CDS.625 and g.26658.CDS.21

87. 8-methyl-3-oxo-nonanoyl-ACPNADP+ oxidoreductase, EC 1.1.1.100
   8-methyl-3-oxo-nonanoyl-ACP + H+ + NADPH ⇌ 8-methyl-3-hydroxy-nonanoyl-ACP + NADP+  (cytoplasm)
   Genes: g.26658.CDS.795 or g.26658.CDS.568 or g.26658.CDS.45

88. enoyl-[acyl-carrier-protein] reductase (NADH) (n-C8:0), EC 1.3.1.9
   H+ + NADH + trans-Oct-2-enoyl-[acyl-carrier protein] → NAD+ + Octanoyl-ACP (n-C8:0ACP)  (cytoplasm)
   Genes: g.26658.CDS.1654

89. 3-oxoacyl-[acyl-carrier-protein] synthase (n-C10:0), EC 2.3.1.41
   H+ + Malonyl-[acyl-carrier protein] + Octanoyl-ACP (n-C8:0ACP) → 3-Oxodecanoyl-[acyl-carrier protein] + acyl carrier protein + CO2  (cytoplasm)
   Genes: g.26658.CDS.21 and g.26658.CDS.625

90. 3-oxoacyl-[acyl-carrier-protein] reductase (n-C10:0), EC 1.1.1.100
   3-Oxodecanoyl-[acyl-carrier protein] + H+ + NADPH ⇌ (R)-3-Hydroxydecanoyl-[acyl-carrier protein] + NADP+  (cytoplasm)
   Genes: g.26658.CDS.568 or g.26658.CDS.795 or g.26658.CDS.45

91. 8-methyl-trans-non-2-enoyl-ACPNAD+ oxidoreductase (A-specific), EC 1.3.1.9
   8-methyl-trans-non-2-enoyl-ACP + H+ + NADH → 8-methyl-nonanoyl-ACP + NAD+  (cytoplasm)
   Genes: g.26658.CDS.1654

92. 8-methyl-nonanoyl-ACPmalonyl-[acyl-carrier-protein] C-acyltransferase (decarboxylating), EC 2.3.1.41
   8-methyl-nonanoyl-ACP + H+ + Malonyl-[acyl-carrier protein] → 10-methyl-3-oxo-undecanoyl-ACP + acyl carrier protein + CO2  (cytoplasm)
   Genes: g.26658.CDS.625 and g.26658.CDS.21

93. 10-methyl-3-oxo-undecanoyl-ACPNADP+ oxidoreductase, EC 1.1.1.100
   10-methyl-3-oxo-undecanoyl-ACP + H+ + NADPH ⇌ 10-methyl-3-hydroxy-undecanoyl-ACP + NADP+  (cytoplasm)
   Genes: g.26658.CDS.795 or g.26658.CDS.568 or g.26658.CDS.45

94. fatty-acid--CoA ligase (tetradecanoate)
   ATP + CoA + tetradecanoate (n-C14:0) ⇌ AMP + Diphosphate + Tetradecanoyl-CoA (n-C14:0CoA)  (cytoplasm)
   Genes: g.26658.CDS.361

95. C160 Fatty Acid Activation, EC 6.2.1.3
   ATP + CoA + Hexadecanoate (n-C16:0) → AMP + Palmitoyl-CoA (n-C16:0CoA) + Diphosphate  (cytoplasm)
   Genes: g.26658.CDS.361

96. Fatty-Acid- Coenzyme A Ligase (Hexadecenoate)
   ATP + CoA + Hexadecenoate (n-C16:1) ⇌ AMP + Hexadecenoyl-CoA (n-C16:1CoA) + Diphosphate  (cytoplasm)
   Genes: g.26658.CDS.361

97. C180 Fatty Acid Activation, EC 6.2.1.3
   ATP + CoA + octadecanoate (n-C18:0) → AMP + Diphosphate + Stearoyl-CoA (n-C18:0CoA)  (cytoplasm)
   Genes: g.26658.CDS.361

98. C181 Fatty Acid Activation, EC 6.2.1.3
   ATP + CoA + octadecenoate (n-C18:1) → AMP + Octadecenoyl-CoA (n-C18:1CoA) + Diphosphate  (cytoplasm)
   Genes: g.26658.CDS.361

99. fatty-acid--CoA ligase (ANTEISO15), EC 6.2.1.3
   ATP + CoA + Fatty acid (Anteiso-C15:0) ⇌ fa4coa,Anteiso-C15:0 CoA Anteisopentadecanoyl-CoA + AMP + Diphosphate  (cytoplasm)
   Genes: g.26658.CDS.361

100. fatty-acid--CoA ligase (ANTEISO17), EC 6.2.1.3
   ATP + CoA + Fatty acid (Anteiso-C17:0) ⇌ fa12coa,Anteiso-C17:0 CoA Anteisoheptadecanoyl-CoA + AMP + Diphosphate  (cytoplasm)
   Genes: g.26658.CDS.361

101. fatty-acid--CoA ligase (ISO14), EC 6.2.1.3
   ATP + CoA + Fatty acid (Iso-C14:0) ⇌ AMP + fa1coa,Iso-C14:0 CoA Isotetradecanoyl-CoA + Diphosphate  (cytoplasm)
   Genes: g.26658.CDS.361

102. fatty-acid--CoA ligase (ISO15), EC 6.2.1.3
   ATP + CoA + Fatty acid (Iso-C15:0) ⇌ AMP + fa3coa,Iso-C15:0 CoA Isopentadecanoyl-CoA + Diphosphate  (cytoplasm)
   Genes: g.26658.CDS.361

103. fatty-acid--CoA ligase (ISO16), EC 6.2.1.3
   ATP + CoA + Fatty acid (iso-C16:0) ⇌ AMP + fa6coa,Iso-C16:0 CoA Isohexadecanoyl-CoA + Diphosphate  (cytoplasm)
   Genes: g.26658.CDS.361

104. fatty-acid--CoA ligase (ISO17), EC 6.2.1.3
   ATP + CoA + Fatty acid (Iso-C17:0) ⇌ AMP + fa11coa, Iso-C17:0 CoA Isoheptadecanoyl-CoA + Diphosphate  (cytoplasm)
   Genes: g.26658.CDS.361

105. beta-ketoacyl-ACP synthase, EC 2.3.1.41
   Acetyl-ACP + H+ + Malonyl-[acyl-carrier protein] → acyl carrier protein + Acetoacetyl-ACP + CO2  (cytoplasm)
   Genes: g.26658.CDS.21 and g.26658.CDS.625

106. 3-oxoacyl-[acyl-carrier-protein] reductase (n-C4:0), EC 1.1.1.100
   Acetoacetyl-ACP + H+ + NADPH ⇌ (3R)-3-Hydroxyacyl-[acyl-carrier protein] + NADP+  (cytoplasm)
   Genes: g.26658.CDS.45 or g.26658.CDS.795 or g.26658.CDS.568